Nitrogen metabolism in Escherichia coli 99 1781
Subsystem of AGORA2 Escherichia coli 99 1781, a genome-scale metabolic model of Escherichia coli 99 1781, version 2.01. It holds 7 reactions and 6 genes.

1. carbamate hydro-lyase, EC 4.2.1.104
   Cyanate + H2O -> Carbamate  (cytosol)
   Genes: WP_000616247.1 or BC65_RS21220
   MetaNetX MNXR17227

2. carbamate hydro-lyase, EC 4.2.1.104
   Carbamate + 2 H+ <-> CO2 + Ammonium  (cytosol)
   Genes: WP_000616247.1 or BC65_RS21220
   MetaNetX MNXR81877

3. Cyanate C-N-lyase
   Cyanate + H+ + Bicarbonate <-> Carbamate + CO2  (cytosol)
   Genes: BC65_RS21220 or WP_000616247.1

4. NADH:hydroxylamine oxidoreductase
   H2O + NAD+ + Ammonium <-> 2 H+ + Hydroxylamine + NADH  (cytosol)
   Genes: BC65_RS18495 or WP_000458817.1

5. nitric oxide dioxygenase, EC 1.14.12.17
   NADH + 2 Nitric oxide + 2 O2 -> H+ + NAD+ + 2 Nitrate  (cytosol)
   Genes: 1005439.3.3425_88.peg
   MetaNetX MNXR3849

6. nitric oxide dioxygenase, EC 1.14.12.17
   NADPH + 2 Nitric oxide + 2 O2 -> H+ + NADP+ + 2 Nitrate  (cytosol)
   Genes: 1005439.3.3425_88.peg
   MetaNetX MNXR3850

7. Ureidoglycolate hydrolase, EC 3.5.3.19
   H2O + 2 H+ + (-)-Ureidoglycolate -> CO2 + glyoxylate + 2 Ammonium  (cytosol)
   Genes: BC65_RS20360
   MetaNetX MNXR84388

Genes: WP_000616247.1, BC65_RS21220, BC65_RS18495, WP_000458817.1, 1005439.3.3425_88.peg, BC65_RS20360